A KEGG organism pathway
Organism: Pseudomonas xantholysinigenes (Prokaryotes > Bacteria > other Gammaproteobacteria > Pseudomonas)
Derived from the reference map by orthology, which does not show that the pathway is active here.
Only part of this genome's gene assignments is listed here.

[Reaction sequence 1]
1) Pyruvate => (S)-2-Acetolactate. (S)-2-Acetolactate + CO2 <=> 2 Pyruvate (R00226, EC 2.2.1.6). Catalysed by acetolactate synthase I/II/III large subunit: HU772_003685, HU772_005185, HU772_006010; acetolactate synthase I/III small subunit: ilvN (HU772_003690).
2) (S)-2-Acetolactate <=> 3-Hydroxy-3-methyl-2-oxobutanoic acid (R05071, EC 1.1.1.86). Catalysed by ketol-acid reductoisomerase: ilvC (HU772_003695).
3) 3-Hydroxy-3-methyl-2-oxobutanoic acid => (R)-2,3-Dihydroxy-3-methylbutanoate. (R)-2,3-Dihydroxy-3-methylbutanoate + NADP+ <=> 3-Hydroxy-3-methyl-2-oxobutanoic acid + NADPH + H+ (R04440, EC 1.1.1.86). Catalysed by ketol-acid reductoisomerase: ilvC.
Alternative to steps 2-3: (S)-2-Acetolactate => (R)-2,3-Dihydroxy-3-methylbutanoate. (R)-2,3-Dihydroxy-3-methylbutanoate + NADP+ <=> (S)-2-Acetolactate + NADPH + H+ (R04439, EC 1.1.1.86). Catalysed by ketol-acid reductoisomerase: ilvC.
4) (R)-2,3-Dihydroxy-3-methylbutanoate => 3-Methyl-2-oxobutanoic acid. (R)-2,3-Dihydroxy-3-methylbutanoate <=> 3-Methyl-2-oxobutanoic acid + H2O (R04441, EC 4.2.1.9). Catalysed by dihydroxy-acid dehydratase: ilvD (HU772_023485).
5) 3-Methyl-2-oxobutanoic acid <=> L-Valine. L-Valine + 2-Oxoglutarate <=> 3-Methyl-2-oxobutanoic acid + L-Glutamate (R01214, EC 2.6.1.42). Catalysed by branched-chain amino acid aminotransferase: HU772_014175.
6) New starting compound: 2-Oxobutanoate => (S)-2-Aceto-2-hydroxybutanoate. Pyruvate + 2-Oxobutanoate <=> (S)-2-Aceto-2-hydroxybutanoate + CO2 (R08648, EC 2.2.1.6). Catalysed by acetolactate synthase I/II/III large subunit: HU772_003685, HU772_005185, HU772_006010; acetolactate synthase I/III small subunit: ilvN.
7) (S)-2-Aceto-2-hydroxybutanoate <=> (R)-3-Hydroxy-3-methyl-2-oxopentanoate (R05069, EC 1.1.1.86). Catalysed by ketol-acid reductoisomerase: ilvC.
8) (R)-3-Hydroxy-3-methyl-2-oxopentanoate => (R)-2,3-Dihydroxy-3-methylpentanoate. (R)-2,3-Dihydroxy-3-methylpentanoate + NADP+ <=> (R)-3-Hydroxy-3-methyl-2-oxopentanoate + NADPH + H+ (R05068, EC 1.1.1.86). Catalysed by ketol-acid reductoisomerase: ilvC.
9) (R)-2,3-Dihydroxy-3-methylpentanoate => (S)-3-Methyl-2-oxopentanoic acid. (R)-2,3-Dihydroxy-3-methylpentanoate <=> (S)-3-Methyl-2-oxopentanoic acid + H2O (R05070, EC 4.2.1.9). Catalysed by dihydroxy-acid dehydratase: ilvD.
10) (S)-3-Methyl-2-oxopentanoic acid <=> L-Isoleucine. L-Isoleucine + 2-Oxoglutarate <=> (S)-3-Methyl-2-oxopentanoic acid + L-Glutamate (R02199, EC 2.6.1.42). Catalysed by branched-chain amino acid aminotransferase: HU772_014175.

[Reaction sequence 2]
1) Oxaloacetate + Acetyl-CoA => Citrate. Citrate + CoA <=> Acetyl-CoA + H2O + Oxaloacetate (R00351, EC 2.3.3.1, 2.3.3.5). Catalysed by citrate synthase: gltA (HU772_016395); 2-methylcitrate synthase: prpC (HU772_008965).
2) Citrate => Isocitrate. Citrate <=> cis-Aconitate + H2O (R01325, EC 4.2.1.3). Catalysed by aconitate hydratase: acnA (HU772_008150); aconitate hydratase 2 / 2-methylisocitrate dehydratase: acnB (HU772_008985). Then: Isocitrate <=> cis-Aconitate + H2O (R01900, EC 4.2.1.3). Catalysed by aconitate hydratase: acnA; aconitate hydratase 2 / 2-methylisocitrate dehydratase: acnB. Alternatively: Citrate <=> Isocitrate (R01324, EC 4.2.1.3). Catalysed by aconitate hydratase: acnA; aconitate hydratase 2 / 2-methylisocitrate dehydratase: acnB.
3) Isocitrate => 2-Oxoglutarate. Isocitrate + NADP+ <=> Oxalosuccinate + NADPH + H+ (R01899, EC 1.1.1.42). Catalysed by isocitrate dehydrogenase: HU772_009965, icd (HU772_015310). Then: Oxalosuccinate <=> 2-Oxoglutarate + CO2 (R00268, EC 1.1.1.42). Catalysed by isocitrate dehydrogenase: HU772_009965, icd. Alternatively: Isocitrate + NADP+ <=> 2-Oxoglutarate + CO2 + NADPH + H+ (R00267, EC 1.1.1.42). Catalysed by isocitrate dehydrogenase: HU772_009965, icd.

[Reaction sequence 3]
1) L-Glutamate => N-Acetyl-L-glutamate. Acetyl-CoA + L-Glutamate <=> CoA + N-Acetyl-L-glutamate (R00259, EC 2.3.1.1). Catalysed by glutamate N-acetyltransferase / amino-acid N-acetyltransferase: argJ (HU772_004720); amino-acid N-acetyltransferase: argA (HU772_023815).
2) N-Acetyl-L-glutamate => N-Acetyl-L-glutamate 5-phosphate. ATP + N-Acetyl-L-glutamate <=> ADP + N-Acetyl-L-glutamate 5-phosphate (R02649, EC 2.7.2.8). Catalysed by acetylglutamate kinase: argB (HU772_024345).
3) N-Acetyl-L-glutamate 5-phosphate => N-Acetyl-L-glutamate 5-semialdehyde. N-Acetyl-L-glutamate 5-semialdehyde + Orthophosphate + NADP+ <=> N-Acetyl-L-glutamate 5-phosphate + NADPH + H+ (R03443, EC 1.2.1.38). Catalysed by N-acetyl-gamma-glutamyl-phosphate reductase: argC (HU772_002315), argC (HU772_014890).
4) N-Acetyl-L-glutamate 5-semialdehyde => N-Acetylornithine. N-Acetylornithine + 2-Oxoglutarate <=> N-Acetyl-L-glutamate 5-semialdehyde + L-Glutamate (R02283, EC 2.6.1.11). Catalysed by acetylornithine/N-succinyldiaminopimelate aminotransferase: HU772_001990.
5) N-Acetylornithine => L-Ornithine. N-Acetylornithine + H2O <=> Acetate + L-Ornithine (R00669, EC 3.5.1.16). Catalysed by acetylornithine deacetylase: argE (HU772_013415), argE (HU772_023820). Alternatively: N-Acetylornithine + L-Glutamate <=> L-Ornithine + N-Acetyl-L-glutamate (R02282, EC 2.3.1.35). Catalysed by glutamate N-acetyltransferase / amino-acid N-acetyltransferase: argJ.

[Reaction sequence 4]
1) 3-Methyl-2-oxobutanoic acid + Acetyl-CoA => alpha-Isopropylmalate. alpha-Isopropylmalate + CoA <=> Acetyl-CoA + 3-Methyl-2-oxobutanoic acid + H2O (R01213, EC 2.3.3.13). Catalysed by 2-isopropylmalate synthase: leuA (HU772_019725).
2) alpha-Isopropylmalate => (2R,3S)-3-Isopropylmalate. alpha-Isopropylmalate <=> 2-Isopropylmaleate + H2O (R03968, EC 4.2.1.33). Catalysed by 3-isopropylmalate/(R)-2-methylmalate dehydratase large subunit: leuC (HU772_007705); 3-isopropylmalate/(R)-2-methylmalate dehydratase small subunit: leuD (HU772_007710). Then: (2R,3S)-3-Isopropylmalate <=> 2-Isopropylmaleate + H2O (R04001, EC 4.2.1.33). Catalysed by 3-isopropylmalate/(R)-2-methylmalate dehydratase large subunit: leuC; 3-isopropylmalate/(R)-2-methylmalate dehydratase small subunit: leuD.
3) (2R,3S)-3-Isopropylmalate => 4-Methyl-2-oxopentanoate. (2R,3S)-3-Isopropylmalate + NAD+ <=> (2S)-2-Isopropyl-3-oxosuccinate + NADH + H+ (R04426, EC 1.1.1.85). Catalysed by 3-isopropylmalate dehydrogenase: leuB (HU772_007715). Then: 4-Methyl-2-oxopentanoate + CO2 <=> (2S)-2-Isopropyl-3-oxosuccinate (R01652). Non-enzymatic.

[Reaction sequence 5 (genes listed for only part of it)]
1) L-Aspartate => 4-Phospho-L-aspartate. ATP + L-Aspartate <=> ADP + 4-Phospho-L-aspartate (R00480, EC 2.7.2.4). Catalysed by aspartate kinase: HU772_017450.
2) 4-Phospho-L-aspartate => L-Aspartate 4-semialdehyde. L-Aspartate 4-semialdehyde + Orthophosphate + NADP+ <=> 4-Phospho-L-aspartate + NADPH + H+ (R02291, EC 1.2.1.11). Catalysed by aspartate-semialdehyde dehydrogenase: asd (HU772_007720).
3) L-Aspartate 4-semialdehyde => L-2,4-Diaminobutanoate. L-Glutamate + L-Aspartate 4-semialdehyde <=> 2-Oxoglutarate + L-2,4-Diaminobutanoate (R06977, EC 2.6.1.76). Catalysed by diaminobutyrate-2-oxoglutarate transaminase: HU772_016500.
4) L-2,4-Diaminobutanoate => N(gamma)-Acetyldiaminobutyrate. Reaction R06978.
5) N(gamma)-Acetyldiaminobutyrate => Ectoine. Reaction R06979.

[Reaction sequence 6 (genes listed for only part of it)]
1) Pyruvate => (R)-2-Methylmalate. Reaction R07399.
2) (R)-2-Methylmalate => 2-Methylmaleate. (R)-2-Methylmalate <=> 2-Methylmaleate + H2O (R03896, EC 4.2.1.35). Catalysed by 3-isopropylmalate/(R)-2-methylmalate dehydratase large subunit: leuC; 3-isopropylmalate/(R)-2-methylmalate dehydratase small subunit: leuD.
3) 2-Methylmaleate => D-erythro-3-Methylmalate. 2-Methylmaleate + H2O <=> D-erythro-3-Methylmalate (R03898, EC 4.2.1.35). Catalysed by 3-isopropylmalate/(R)-2-methylmalate dehydratase large subunit: leuC; 3-isopropylmalate/(R)-2-methylmalate dehydratase small subunit: leuD.
4) D-erythro-3-Methylmalate => 2-Oxobutanoate. 2-Oxobutanoate + CO2 + NADH + H+ <=> D-erythro-3-Methylmalate + NAD+ (R00994, EC 1.1.1.85). Catalysed by 3-isopropylmalate dehydrogenase: leuB.

[Further reactions]
2-Oxoglutarate <=> L-Glutamate. L-Alanine + 2-Oxoglutarate <=> Pyruvate + L-Glutamate (R00258, EC 2.6.1.2). Catalysed by alanine-synthesizing transaminase: HU772_007325.
Links 2-Oxoglutarate + L-Phenylalanine and L-Glutamate + Phenylpyruvate. L-Phenylalanine + 2-Oxoglutarate <=> Phenylpyruvate + L-Glutamate (R00694, EC 2.6.1.1). Catalysed by aspartate aminotransferase: HU772_017545.
Links 2-Oxoglutarate + L-Tyrosine and L-Glutamate + 3-(4-Hydroxyphenyl)pyruvate. L-Tyrosine + 2-Oxoglutarate <=> 3-(4-Hydroxyphenyl)pyruvate + L-Glutamate (R00734, EC 2.6.1.1). Catalysed by aspartate aminotransferase: HU772_017545.
2-Oxoglutarate => Succinyl-CoA. 2-Oxoglutarate + CoA + NAD+ <=> Succinyl-CoA + CO2 + NADH + H+ (R08549, EC 1.2.1.105). Catalysed by 2-oxoglutarate dehydrogenase E1 component: HU772_016370; dihydrolipoyl dehydrogenase: lpdA (HU772_016360), lpdA (HU772_017385), lpdA (HU772_024755); 2-oxoglutarate dehydrogenase E2 component (dihydrolipoamide succinyltransferase): odhB (HU772_016365).
2-Oxoadipate => Glutaryl-CoA. 2-Oxoadipate + CoA + NAD+ <=> Glutaryl-CoA + CO2 + NADH + H+ (R01933, EC 1.2.1.-). Catalysed by dihydrolipoyl dehydrogenase: lpdA; 2-oxoglutarate dehydrogenase E2 component (dihydrolipoamide succinyltransferase): odhB.
Pyruvate => Acetyl-CoA. Pyruvate + CoA + NAD+ <=> Acetyl-CoA + CO2 + NADH + H+ (R00209, EC 1.2.1.104). Catalysed by pyruvate dehydrogenase E1 component: aceE (HU772_001820), mdeB (HU772_004525), aceE (HU772_012390); dihydrolipoyl dehydrogenase: lpdA; pyruvate dehydrogenase E2 component (dihydrolipoyllysine-residue acetyltransferase): aceF (HU772_001815).
3-Methyl-2-oxobutanoic acid => 2-Methylpropanoyl-CoA. 3-Methyl-2-oxobutanoic acid + CoA + NAD+ <=> 2-Methylpropanoyl-CoA + CO2 + NADH + H+ (R01210, EC 1.2.1.25). Catalysed by 2-oxoisovalerate dehydrogenase E1 component subunit alpha: HU772_017370; 2-oxoisovalerate dehydrogenase E1 component subunit beta: HU772_017375; dihydrolipoyl dehydrogenase: lpdA; 2-oxoisovalerate dehydrogenase E2 component (dihydrolipoyl transacylase): HU772_017380.
2-Oxobutanoate <=> (S)-2-Aminobutanoate. (S)-2-Aminobutanoate + 2-Oxoglutarate <=> 2-Oxobutanoate + L-Glutamate (R10991, EC 2.6.1.42). Catalysed by branched-chain amino acid aminotransferase: HU772_014175.
(S)-3-Methyl-2-oxopentanoic acid => (S)-2-Methylbutanoyl-CoA. (S)-3-Methyl-2-oxopentanoic acid + CoA + NAD+ <=> (S)-2-Methylbutanoyl-CoA + CO2 + NADH + H+ (R03171, EC 1.2.1.25). Catalysed by 2-oxoisovalerate dehydrogenase E1 component subunit alpha: HU772_017370; 2-oxoisovalerate dehydrogenase E1 component subunit beta: HU772_017375; dihydrolipoyl dehydrogenase: lpdA; 2-oxoisovalerate dehydrogenase E2 component (dihydrolipoyl transacylase): HU772_017380.
Oxaloacetate <=> L-Aspartate. L-Aspartate + 2-Oxoglutarate <=> Oxaloacetate + L-Glutamate (R00355, EC 2.6.1.1). Catalysed by aspartate aminotransferase: HU772_017545.
alpha-Isopropylmalate => (2R,3S)-3-Isopropylmalate. (2R,3S)-3-Isopropylmalate <=> alpha-Isopropylmalate (R10170, EC 4.2.1.33). Catalysed by 3-isopropylmalate/(R)-2-methylmalate dehydratase large subunit: leuC; 3-isopropylmalate/(R)-2-methylmalate dehydratase small subunit: leuD.
(2R,3S)-3-Isopropylmalate => 4-Methyl-2-oxopentanoate. (2R,3S)-3-Isopropylmalate + NAD+ <=> 4-Methyl-2-oxopentanoate + CO2 + NADH + H+ (R10052, EC 1.1.1.85). Catalysed by 3-isopropylmalate dehydrogenase: leuB.
4-Methyl-2-oxopentanoate <=> L-Leucine. L-Leucine + 2-Oxoglutarate <=> 4-Methyl-2-oxopentanoate + L-Glutamate (R01090, EC 2.6.1.42). Catalysed by branched-chain amino acid aminotransferase: HU772_014175.
4-Methyl-2-oxopentanoate => 3-Methylbutanoyl-CoA. 4-Methyl-2-oxopentanoate + CoA + NAD+ <=> 3-Methylbutanoyl-CoA + CO2 + NADH + H+ (R01651, EC 1.2.1.25). Catalysed by 2-oxoisovalerate dehydrogenase E1 component subunit alpha: HU772_017370; 2-oxoisovalerate dehydrogenase E1 component subunit beta: HU772_017375; dihydrolipoyl dehydrogenase: lpdA; 2-oxoisovalerate dehydrogenase E2 component (dihydrolipoyl transacylase): HU772_017380.
2-(2'-Methylthio)ethylmalic acid <=> 3-(2'-Methylthio)ethylmalic acid (R08620, EC 4.2.1.170). Catalysed by 3-isopropylmalate/(R)-2-methylmalate dehydratase large subunit: leuC.
Links 2-Oxo-5-methylthiopentanoic acid and Homomethionine. 2-Oxo-5-methylthiopentanoic acid + L-Amino acid <=> Homomethionine + 2-Oxo acid (R08622, EC 2.6.1.-). Catalysed by branched-chain amino acid aminotransferase: HU772_014175.
2-(3'-Methylthio)propylmalic acid <=> 3-(3'-Methylthio)propylmalic acid (R08624, EC 4.2.1.170). Catalysed by 3-isopropylmalate/(R)-2-methylmalate dehydratase large subunit: leuC.
Links 2-Oxo-6-methylthiohexanoic acid and Dihomomethionine. 2-Oxo-6-methylthiohexanoic acid + L-Amino acid <=> Dihomomethionine + 2-Oxo acid (R08626, EC 2.6.1.-). Catalysed by branched-chain amino acid aminotransferase: HU772_014175.
2-(4'-Methylthio)butylmalic acid <=> 3-(4'-Methylthio)butylmalic acid (R08628, EC 4.2.1.170). Catalysed by 3-isopropylmalate/(R)-2-methylmalate dehydratase large subunit: leuC.
2-(5'-Methylthio)pentylmalic acid <=> 3-(5'-Methylthio)pentylmalic acid (R08634, EC 4.2.1.170). Catalysed by 3-isopropylmalate/(R)-2-methylmalate dehydratase large subunit: leuC.
2-(6'-Methylthio)hexylmalic acid <=> 3-(6'-Methylthio)hexylmalic acid (R08641, EC 4.2.1.170). Catalysed by 3-isopropylmalate/(R)-2-methylmalate dehydratase large subunit: leuC.
2-(7'-Methylthio)heptylmalic acid <=> 3-(7'-Methylthio)heptylmalic acid (R08645, EC 4.2.1.170). Catalysed by 3-isopropylmalate/(R)-2-methylmalate dehydratase large subunit: leuC.

The pathway described above: 2-Oxocarboxylic acid metabolism - Pseudomonas xantholysinigenes
KEGG pathway pxn01210
Class: Pathway map

[Modules complete in this genome]
Valine/isoleucine biosynthesis, pyruvate => valine / 2-oxobutanoate => isoleucine (M00019)
Ornithine biosynthesis, glutamate => ornithine (M00028)
Citrate cycle, first carbon oxidation, oxaloacetate => 2-oxoglutarate (M00010)
Citrate cycle, second carbon oxidation, 2-oxoglutarate => oxaloacetate (M00011)
Leucine biosynthesis, 2-oxoisovalerate => 2-oxoisocaproate (M00432)
Pyruvate oxidation, pyruvate => acetyl-CoA (M00307)
